A KEGG organism pathway
Organism: Rossellomorea vietnamensis (Prokaryotes > Bacteria > Bacilli > Rossellomorea) (part 3 of 7)
Derived from the reference map by orthology, which does not show that the pathway is active here.

[Reaction sequence 32]
2. L-Glutamate 5-semialdehyde <=> (S)-1-Pyrroline-5-carboxylate. L-Glutamate 5-semialdehyde <=> (S)-1-Pyrroline-5-carboxylate + H2O (R03314). Non-enzymatic.
3. (S)-1-Pyrroline-5-carboxylate <=> L-Proline. L-Proline + NAD+ <=> (S)-1-Pyrroline-5-carboxylate + NADH + H+ (R01248, EC 1.5.1.2). Catalysed by pyrroline-5-carboxylate reductase: proC (FHE72_07050), proC (FHE72_12600), proC (FHE72_14455). Alternatively: L-Proline + NADP+ <=> (S)-1-Pyrroline-5-carboxylate + NADPH + H+ (R01251, EC 1.5.1.2). Catalysed by pyrroline-5-carboxylate reductase: proC.
4. L-Proline <=> (S)-1-Pyrroline-5-carboxylate. L-Proline + Quinone <=> (S)-1-Pyrroline-5-carboxylate + Hydroquinone (R01253, EC 1.5.5.2). Catalysed by proline dehydrogenase: FHE72_17650, FHE72_19880.

[Reaction sequence 33]
1. 3-Phospho-D-glycerate <=> 3-Phosphonooxypyruvate. 3-Phospho-D-glycerate + NAD+ <=> 3-Phosphonooxypyruvate + NADH + H+ (R01513, EC 1.1.1.95). Catalysed by D-3-phosphoglycerate dehydrogenase / 2-oxoglutarate reductase: FHE72_20695.
2. 3-Phosphonooxypyruvate <=> O-Phospho-L-serine. O-Phospho-L-serine + 2-Oxoglutarate <=> 3-Phosphonooxypyruvate + L-Glutamate (R04173, EC 2.6.1.52). Catalysed by phosphoserine aminotransferase: serC (FHE72_20700).
3. O-Phospho-L-serine <=> L-Serine. O-Phospho-L-serine + H2O <=> L-Serine + Orthophosphate (R00582, EC 3.1.3.3). Catalysed by phosphoserine phosphatase: FHE72_12400.

[Reaction sequence 34]
1. Dimethylallyl diphosphate + Isopentenyl diphosphate <=> Geranyl diphosphate. Dimethylallyl diphosphate + Isopentenyl diphosphate <=> Diphosphate + Geranyl diphosphate (R01658, EC 2.5.1.1). Catalysed by geranylgeranyl diphosphate synthase, type II: FHE72_14675.
2. Geranyl diphosphate + Isopentenyl diphosphate <=> trans,trans-Farnesyl diphosphate. Geranyl diphosphate + Isopentenyl diphosphate <=> Diphosphate + trans,trans-Farnesyl diphosphate (R02003, EC 2.5.1.10). Catalysed by geranylgeranyl diphosphate synthase, type II: FHE72_14675.
3. trans,trans-Farnesyl diphosphate + Isopentenyl diphosphate <=> Geranylgeranyl diphosphate. trans,trans-Farnesyl diphosphate + Isopentenyl diphosphate <=> Diphosphate + Geranylgeranyl diphosphate (R02061, EC 2.5.1.29). Catalysed by geranylgeranyl diphosphate synthase, type II: FHE72_14675.

[Reaction sequence 35]
1. L-Glutamate <=> L-Glutamyl 5-phosphate. ATP + L-Glutamate <=> ADP + L-Glutamyl 5-phosphate (R00239, EC 2.7.2.11). Catalysed by glutamate 5-kinase: proB (FHE72_12595).
2. L-Glutamyl 5-phosphate <=> L-Glutamate 5-semialdehyde. L-Glutamate 5-semialdehyde + Orthophosphate + NADP+ <=> L-Glutamyl 5-phosphate + NADPH + H+ (R03313, EC 1.2.1.41). Catalysed by glutamate-5-semialdehyde dehydrogenase: FHE72_12590.
3. L-Glutamate 5-semialdehyde <=> (S)-1-Pyrroline-5-carboxylate. L-Glutamate 5-semialdehyde <=> (S)-1-Pyrroline-5-carboxylate + H2O (R03314). Non-enzymatic.
4. (S)-1-Pyrroline-5-carboxylate <=> L-Proline. Reaction R01251 (proC), as in step 3 of reaction sequence 32.

[Reaction sequence 36]
1. alpha-D-Glucose <=> alpha-D-Glucose 6-phosphate. Reaction R01786 (FHE72_14920), as in step 1 of reaction sequence 6.
2. alpha-D-Glucose 6-phosphate <=> D-Glucose 1-phosphate. D-Glucose 1-phosphate <=> alpha-D-Glucose 6-phosphate (R00959, EC 5.4.2.2). Catalysed by phosphoglucomutase: FHE72_07185.
3. D-Glucose 1-phosphate <=> UDP-glucose. UTP + D-Glucose 1-phosphate <=> Diphosphate + UDP-glucose (R00289, EC 2.7.7.9). Catalysed by UTP--glucose-1-phosphate uridylyltransferase: galU (FHE72_01275), galU (FHE72_21225), galU (FHE72_21890).

[Reaction sequence 37]
1. Pyruvate + Thiamin diphosphate => 2-(alpha-Hydroxyethyl)thiamine diphosphate. Pyruvate + Thiamin diphosphate <=> 2-(alpha-Hydroxyethyl)thiamine diphosphate + CO2 (R00014, EC 1.2.4.1, 2.2.1.6). Catalysed by pyruvate dehydrogenase E1 component subunit alpha: pdhA (FHE72_08995); pyruvate dehydrogenase E1 component subunit beta: FHE72_09000; acetolactate synthase I/II/III large subunit: ilvB (FHE72_02715); acetolactate synthase I/III small subunit: ilvN (FHE72_02720).
2. 2-(alpha-Hydroxyethyl)thiamine diphosphate + Enzyme N6-(lipoyl)lysine <=> [Dihydrolipoyllysine-residue acetyltransferase] S-acetyldihydrolipoyllysine + Thiamin diphosphate (R03270, EC 1.2.4.1). Catalysed by pyruvate dehydrogenase E1 component subunit alpha: pdhA; pyruvate dehydrogenase E1 component subunit beta: FHE72_09000.
3. [Dihydrolipoyllysine-residue acetyltransferase] S-acetyldihydrolipoyllysine => Acetyl-CoA + Enzyme N6-(dihydrolipoyl)lysine. Acetyl-CoA + Enzyme N6-(dihydrolipoyl)lysine <=> CoA + [Dihydrolipoyllysine-residue acetyltransferase] S-acetyldihydrolipoyllysine (R02569, EC 2.3.1.12). Catalysed by pyruvate dehydrogenase E2 component (dihydrolipoyllysine-residue acetyltransferase): FHE72_09005.
Alternative to steps 1-3: Pyruvate <=> Acetyl-CoA. Pyruvate + CoA + NAD+ <=> Acetyl-CoA + CO2 + NADH + H+ (R00209, EC 1.2.1.104). Catalysed by pyruvate dehydrogenase E1 component subunit alpha: pdhA; pyruvate dehydrogenase E1 component subunit beta: FHE72_09000; dihydrolipoyl dehydrogenase: lpdA; pyruvate dehydrogenase E2 component (dihydrolipoyllysine-residue acetyltransferase): FHE72_09005. Alternatively: 2 Reduced ferredoxin + Acetyl-CoA + CO2 + 2 H+ <=> 2 Oxidized ferredoxin + Pyruvate + CoA (R01196, EC 1.2.7.11). Catalysed by 2-oxoglutarate/2-oxoacid ferredoxin oxidoreductase subunit alpha: FHE72_10205; 2-oxoglutarate/2-oxoacid ferredoxin oxidoreductase subunit beta: FHE72_10210.
4. Enzyme N6-(dihydrolipoyl)lysine <=> Enzyme N6-(lipoyl)lysine. Reaction R07618 (lpdA), as in step 6 of reaction sequence 3.

[Reaction sequence 38]
1. Carbamoyl phosphate + L-Ornithine <=> L-Citrulline. Carbamoyl phosphate + L-Ornithine <=> Orthophosphate + L-Citrulline (R01398, EC 2.1.3.3). Catalysed by ornithine carbamoyltransferase: argF (FHE72_02190).
2. L-Citrulline + L-Aspartate <=> N-(L-Arginino)succinate. ATP + L-Citrulline + L-Aspartate <=> AMP + Diphosphate + N-(L-Arginino)succinate (R01954, EC 6.3.4.5). Catalysed by argininosuccinate synthase: FHE72_17970.
3. N-(L-Arginino)succinate <=> L-Arginine + Fumarate. N-(L-Arginino)succinate <=> Fumarate + L-Arginine (R01086, EC 4.3.2.1). Catalysed by argininosuccinate lyase: argH (FHE72_17965).

[Reaction sequence 39]
1. Octanoyl-[acp] <=> [Glycine cleavage system H]-N6-octanoyl-L-lysine. Octanoyl-[acp] + Glycine cleavage system H <=> [Glycine cleavage system H]-N6-octanoyl-L-lysine + Acyl-carrier protein (R12428, EC 2.3.1.181). Catalysed by lipoyl(octanoyl) transferase: FHE72_14790.
2. [Glycine cleavage system H]-N6-octanoyl-L-lysine <=> Dihydrolipoylprotein. [Glycine cleavage system H]-N6-octanoyl-L-lysine + [Fe-S] cluster scaffold protein carrying a [4Fe-4S]2+ cluster + 2 S-Adenosyl-L-methionine + 2 Reduced [2Fe-2S] ferredoxin + 8 H+ <=> Dihydrolipoylprotein + [Fe-S] cluster scaffold protein + 2 Hydrogen sulfide + 4 Fe2+ + 2 L-Methionine + 2 5'-Deoxyadenosine + 2 Oxidized [2Fe-2S] ferredoxin (R12424, EC 2.8.1.8). Catalysed by lipoyl synthase: lipA (FHE72_19705).
3. Dihydrolipoylprotein <=> Enzyme N6-(dihydrolipoyl)lysine. Dihydrolipoylprotein + Lipoyl-carrier protein E2 <=> Glycine cleavage system H + Enzyme N6-(dihydrolipoyl)lysine (R12432, EC 2.3.1.204). Catalysed by lipoyl-[GcvH]:protein N-lipoyltransferase: FHE72_22655.

[Reaction sequence 40]
1. L-Serine <=> O-Acetyl-L-serine. L-Serine + Acetyl-CoA <=> O-Acetyl-L-serine + CoA (R00586, EC 2.3.1.30). Catalysed by serine O-acetyltransferase: cysE (FHE72_00630).
2. O-Acetyl-L-serine + Hydrogen sulfide <=> L-Cysteine. O-Acetyl-L-serine + Hydrogen sulfide <=> L-Cysteine + Acetate (R00897, EC 2.5.1.47). Catalysed by cysteine synthase: cysK (FHE72_00460), cysK (FHE72_18400).

[Reaction sequence 41]
1. Acetyl-CoA <=> Acetyl phosphate. Acetyl-CoA + Orthophosphate <=> CoA + Acetyl phosphate (R00230, EC 2.3.1.8). Catalysed by phosphate acetyltransferase: pta (FHE72_22660).
2. Acetyl phosphate <=> Acetate. ATP + Acetate <=> ADP + Acetyl phosphate (R00315, EC 2.7.2.1). Catalysed by acetate kinase: FHE72_17985.

[Reaction sequence 42]
1. UDP-glucose <=> UDP-glucuronate. UDP-glucose + H2O + 2 NAD+ <=> UDP-glucuronate + 2 NADH + 2 H+ (R00286, EC 1.1.1.22). Catalysed by UDPglucose 6-dehydrogenase: FHE72_21230, FHE72_21895.
2. UDP-glucuronate <=> UDP-D-galacturonate (R01385, EC 5.1.3.6). Catalysed by UDP-glucuronate 4-epimerase: FHE72_16290.

[Reaction sequence 43]
1. 5-Phospho-alpha-D-ribose 1-diphosphate + L-Glutamine <=> 5-Phosphoribosylamine. 5-Phosphoribosylamine + Diphosphate + L-Glutamate <=> L-Glutamine + 5-Phospho-alpha-D-ribose 1-diphosphate + H2O (R01072, EC 2.4.2.14). Catalysed by amidophosphoribosyltransferase: FHE72_02085.
2. 5-Phosphoribosylamine <=> 5'-Phosphoribosylglycinamide. ATP + 5-Phosphoribosylamine + Glycine <=> ADP + Orthophosphate + 5'-Phosphoribosylglycinamide (R04144, EC 6.3.4.13). Catalysed by phosphoribosylamine---glycine ligase: purD (FHE72_02105).
3. 5'-Phosphoribosylglycinamide <=> 5'-Phosphoribosyl-N-formylglycinamide. 10-Formyltetrahydrofolate + 5'-Phosphoribosylglycinamide <=> Tetrahydrofolate + 5'-Phosphoribosyl-N-formylglycinamide (R04325, EC 2.1.2.2). Catalysed by phosphoribosylglycinamide formyltransferase 1: purN (FHE72_02095).
4. 5'-Phosphoribosyl-N-formylglycinamide <=> 2-(Formamido)-N1-(5'-phosphoribosyl)acetamidine. ATP + 5'-Phosphoribosyl-N-formylglycinamide + L-Glutamine + H2O <=> ADP + Orthophosphate + 2-(Formamido)-N1-(5'-phosphoribosyl)acetamidine + L-Glutamate (R04463, EC 6.3.5.3). Catalysed by phosphoribosylformylglycinamidine synthase subunit PurS: purS (FHE72_02070); phosphoribosylformylglycinamidine synthase subunit PurQ / glutaminase: purQ (FHE72_02075).
5. 2-(Formamido)-N1-(5'-phosphoribosyl)acetamidine <=> Aminoimidazole ribotide. ATP + 2-(Formamido)-N1-(5'-phosphoribosyl)acetamidine <=> ADP + Orthophosphate + Aminoimidazole ribotide (R04208, EC 6.3.3.1). Catalysed by phosphoribosylformylglycinamidine cyclo-ligase: FHE72_02090.
6. Aminoimidazole ribotide <=> 5-Carboxyamino-1-(5-phospho-D-ribosyl)imidazole. ATP + Aminoimidazole ribotide + HCO3- <=> ADP + Orthophosphate + 5-Carboxyamino-1-(5-phospho-D-ribosyl)imidazole (R07404, EC 6.3.4.18). Catalysed by 5-(carboxyamino)imidazole ribonucleotide synthase: purK (FHE72_02055).
7. 5-Carboxyamino-1-(5-phospho-D-ribosyl)imidazole <=> 1-(5-Phospho-D-ribosyl)-5-amino-4-imidazolecarboxylate (R07405, EC 5.4.99.18). Catalysed by 5-(carboxyamino)imidazole ribonucleotide mutase: purE (FHE72_02050).
8. 1-(5-Phospho-D-ribosyl)-5-amino-4-imidazolecarboxylate <=> 1-(5'-Phosphoribosyl)-5-amino-4-(N-succinocarboxamide)-imidazole. ATP + 1-(5-Phospho-D-ribosyl)-5-amino-4-imidazolecarboxylate + L-Aspartate <=> ADP + Orthophosphate + 1-(5'-Phosphoribosyl)-5-amino-4-(N-succinocarboxamide)-imidazole (R04591, EC 6.3.2.6). Catalysed by phosphoribosylaminoimidazole-succinocarboxamide synthase: FHE72_02065.
9. 1-(5'-Phosphoribosyl)-5-amino-4-(N-succinocarboxamide)-imidazole <=> 1-(5'-Phosphoribosyl)-5-amino-4-imidazolecarboxamide. 1-(5'-Phosphoribosyl)-5-amino-4-(N-succinocarboxamide)-imidazole <=> Fumarate + 1-(5'-Phosphoribosyl)-5-amino-4-imidazolecarboxamide (R04559, EC 4.3.2.2). Catalysed by adenylosuccinate lyase: purB.
10. 1-(5'-Phosphoribosyl)-5-amino-4-imidazolecarboxamide <=> 1-(5'-Phosphoribosyl)-5-formamido-4-imidazolecarboxamide. 10-Formyltetrahydrofolate + 1-(5'-Phosphoribosyl)-5-amino-4-imidazolecarboxamide <=> Tetrahydrofolate + 1-(5'-Phosphoribosyl)-5-formamido-4-imidazolecarboxamide (R04560, EC 2.1.2.3). Catalysed by phosphoribosylaminoimidazolecarboxamide formyltransferase / IMP cyclohydrolase: purH (FHE72_02100).
11. 1-(5'-Phosphoribosyl)-5-formamido-4-imidazolecarboxamide <=> IMP. IMP + H2O <=> 1-(5'-Phosphoribosyl)-5-formamido-4-imidazolecarboxamide (R01127, EC 3.5.4.10). Catalysed by phosphoribosylaminoimidazolecarboxamide formyltransferase / IMP cyclohydrolase: purH.

[Reaction sequence 44 (genes listed for only part of it)]
1. beta-D-Glucose 6-phosphate <=> D-Glucono-1,5-lactone 6-phosphate. beta-D-Glucose 6-phosphate + NADP+ <=> D-Glucono-1,5-lactone 6-phosphate + NADPH + H+ (R02736, EC 1.1.1.363, 1.1.1.49). Catalysed by glucose-6-phosphate 1-dehydrogenase: FHE72_14485. Alternatively: beta-D-Glucose 6-phosphate + NAD+ <=> D-Glucono-1,5-lactone 6-phosphate + NADH + H+ (R10907, EC 1.1.1.363). Catalysed by glucose-6-phosphate 1-dehydrogenase: FHE72_14485.
2. D-Glucono-1,5-lactone 6-phosphate <=> 6-Phospho-D-gluconate. Reaction R02035. No gene is listed for this step.
3. 6-Phospho-D-gluconate <=> D-Ribulose 5-phosphate. 6-Phospho-D-gluconate + NADP+ <=> D-Ribulose 5-phosphate + CO2 + NADPH + H+ (R01528, EC 1.1.1.44). Catalysed by 6-phosphogluconate dehydrogenase: gndA (FHE72_08440). Alternatively: 6-Phospho-D-gluconate + NAD+ <=> D-Ribulose 5-phosphate + CO2 + NADH + H+ (R10221, EC 1.1.1.343). Catalysed by 6-phosphogluconate dehydrogenase: gndA.
4. D-Ribulose 5-phosphate <=> D-Xylulose 5-phosphate. Reaction R01529 (FHE72_09585), as in step 4 of reaction sequence 23.
5. From the product of step 3: D-Ribulose 5-phosphate <=> D-Ribose 5-phosphate. Reaction R01056 (rpiA, rpiB), as in step 5 of reaction sequence 23.
6. D-Ribose 5-phosphate + D-Xylulose 5-phosphate <=> Sedoheptulose 7-phosphate + D-Glyceraldehyde 3-phosphate. Reaction R01641 (tkt), as in step 3 of reaction sequence 23.
7. Sedoheptulose 7-phosphate + D-Glyceraldehyde 3-phosphate <=> D-Erythrose 4-phosphate + D-Fructose 6-phosphate. Reaction R08575 (fsa), as in step 2 of reaction sequence 23.
8. D-Erythrose 4-phosphate + D-Xylulose 5-phosphate <=> D-Fructose 6-phosphate + D-Glyceraldehyde 3-phosphate. Reaction R01067 (tkt), as in step 1 of reaction sequence 23.
9. D-Fructose 6-phosphate <=> alpha-D-Glucose 6-phosphate. Reaction R13199 (FHE72_19370), as in step 2 of reaction sequence 6.
10. alpha-D-Glucose 6-phosphate <=> beta-D-Glucose 6-phosphate (R02739, EC 5.3.1.9). Catalysed by glucose-6-phosphate isomerase: FHE72_19370.

[Reaction sequence 45 (genes listed for only part of it)]
1. Pyruvate <=> (S)-2-Acetolactate. (S)-2-Acetolactate + CO2 <=> 2 Pyruvate (R00226, EC 2.2.1.6). Catalysed by acetolactate synthase I/II/III large subunit: ilvB; acetolactate synthase I/III small subunit: ilvN.
2. (S)-2-Acetolactate <=> 3-Hydroxy-3-methyl-2-oxobutanoic acid (R05071, EC 1.1.1.86). Catalysed by ketol-acid reductoisomerase: ilvC (FHE72_02725).
3. 3-Hydroxy-3-methyl-2-oxobutanoic acid => (R)-2,3-Dihydroxy-3-methylbutanoate. (R)-2,3-Dihydroxy-3-methylbutanoate + NADP+ <=> 3-Hydroxy-3-methyl-2-oxobutanoic acid + NADPH + H+ (R04440, EC 1.1.1.86). Catalysed by ketol-acid reductoisomerase: ilvC.
Alternative to steps 2-3: (S)-2-Acetolactate => (R)-2,3-Dihydroxy-3-methylbutanoate. (R)-2,3-Dihydroxy-3-methylbutanoate + NADP+ <=> (S)-2-Acetolactate + NADPH + H+ (R04439, EC 1.1.1.86). Catalysed by ketol-acid reductoisomerase: ilvC.
4. (R)-2,3-Dihydroxy-3-methylbutanoate <=> 3-Methyl-2-oxobutanoic acid. Reaction R04441. No gene is listed for this step.
5. 3-Methyl-2-oxobutanoic acid <=> L-Valine. Reaction R01214 (ilvE), as in step 1 of reaction sequence 22.
6. New starting compound: 2-Oxobutanoate <=> (S)-2-Aceto-2-hydroxybutanoate. Pyruvate + 2-Oxobutanoate <=> (S)-2-Aceto-2-hydroxybutanoate + CO2 (R08648, EC 2.2.1.6). Catalysed by acetolactate synthase I/II/III large subunit: ilvB; acetolactate synthase I/III small subunit: ilvN.
7. (S)-2-Aceto-2-hydroxybutanoate <=> (R)-3-Hydroxy-3-methyl-2-oxopentanoate (R05069, EC 1.1.1.86). Catalysed by ketol-acid reductoisomerase: ilvC.
8. (R)-3-Hydroxy-3-methyl-2-oxopentanoate => (R)-2,3-Dihydroxy-3-methylpentanoate. (R)-2,3-Dihydroxy-3-methylpentanoate + NADP+ <=> (R)-3-Hydroxy-3-methyl-2-oxopentanoate + NADPH + H+ (R05068, EC 1.1.1.86). Catalysed by ketol-acid reductoisomerase: ilvC.
9. (R)-2,3-Dihydroxy-3-methylpentanoate <=> (S)-3-Methyl-2-oxopentanoic acid. Reaction R05070. No gene is listed for this step.
10. (S)-3-Methyl-2-oxopentanoic acid <=> L-Isoleucine. L-Isoleucine + 2-Oxoglutarate <=> (S)-3-Methyl-2-oxopentanoic acid + L-Glutamate (R02199, EC 2.6.1.42). Catalysed by branched-chain amino acid aminotransferase: ilvE.

[Reaction sequence 46 (genes listed for only part of it)]
1. L-Aspartate <=> 4-Phospho-L-aspartate. Reaction R00480 (dapG, FHE72_16245, FHE72_20170), as in step 1 of reaction sequence 10.
2. 4-Phospho-L-aspartate <=> L-Aspartate 4-semialdehyde. Reaction R02291 (asd), as in step 2 of reaction sequence 10.
3. L-Aspartate 4-semialdehyde <=> (2S,4S)-4-Hydroxy-2,3,4,5-tetrahydrodipicolinate. Reaction R10147 (dapA), as in step 3 of reaction sequence 10.
4. (2S,4S)-4-Hydroxy-2,3,4,5-tetrahydrodipicolinate <=> 2,3,4,5-Tetrahydrodipicolinate. Reaction R04198 (FHE72_13870), as in step 4 of reaction sequence 10. Alternatively: Reaction R04199 (FHE72_13870), as in step 4 of reaction sequence 10.
5. 2,3,4,5-Tetrahydrodipicolinate <=> N-Succinyl-2-L-amino-6-oxoheptanedioate. Reaction R04365. No gene is listed for this step.
6. N-Succinyl-2-L-amino-6-oxoheptanedioate <=> N-Succinyl-LL-2,6-diaminoheptanedioate. N-Succinyl-LL-2,6-diaminoheptanedioate + 2-Oxoglutarate <=> N-Succinyl-2-L-amino-6-oxoheptanedioate + L-Glutamate (R04475, EC 2.6.1.17). Catalysed by acetylornithine/N-succinyldiaminopimelate aminotransferase: FHE72_02175.
7. N-Succinyl-LL-2,6-diaminoheptanedioate <=> LL-2,6-Diaminoheptanedioate. N-Succinyl-LL-2,6-diaminoheptanedioate + H2O <=> Succinate + LL-2,6-Diaminoheptanedioate (R02734, EC 3.5.1.18). Catalysed by succinyl-diaminopimelate desuccinylase: pepV (FHE72_18415).
8. LL-2,6-Diaminoheptanedioate <=> meso-2,6-Diaminoheptanedioate. Reaction R02735 (FHE72_13155), as in step 8 of reaction sequence 10.
9. meso-2,6-Diaminoheptanedioate <=> L-Lysine. Reaction R00451 (FHE72_01135, lysA), as in step 9 of reaction sequence 10.

[Reaction sequence 47 (genes listed for only part of it)]
1. L-Aspartate <=> 4-Phospho-L-aspartate. Reaction R00480 (dapG, FHE72_16245, FHE72_20170), as in step 1 of reaction sequence 10.
2. 4-Phospho-L-aspartate <=> L-Aspartate 4-semialdehyde. Reaction R02291 (asd), as in step 2 of reaction sequence 10.
3. L-Aspartate 4-semialdehyde <=> L-Homoserine. Reaction R01773 (FHE72_02755), as in step 3 of reaction sequence 17. Alternatively: Reaction R01775 (FHE72_02755), as in step 3 of reaction sequence 17.
4. L-Homoserine <=> O-Succinyl-L-homoserine. Succinyl-CoA + L-Homoserine <=> CoA + O-Succinyl-L-homoserine (R01777, EC 2.3.1.46). Catalysed by homoserine O-acetyltransferase/O-succinyltransferase: FHE72_20750.
5. O-Succinyl-L-homoserine <=> L-Cystathionine. Reaction R03260. No gene is listed for this step.
6. From the product of step 3: L-Homoserine <=> O-Phospho-L-homoserine. Reaction R01771 (FHE72_02765), as in step 4 of reaction sequence 17.
7. O-Phospho-L-homoserine <=> L-Cystathionine. Reaction R13363. No gene is listed for this step.
8. L-Cystathionine <=> L-Homocysteine. L-Cystathionine + H2O <=> L-Homocysteine + Ammonia + Pyruvate (R01286, EC 4.4.1.13). Catalysed by cysteine-S-conjugate beta-lyase: FHE72_19455, FHE72_22820.
9. L-Homocysteine <=> L-Methionine. 5-Methyltetrahydrofolate + L-Homocysteine <=> Tetrahydrofolate + L-Methionine (R00946, EC 2.1.1.13). Catalysed by 5-methyltetrahydrofolate--homocysteine methyltransferase: metH (FHE72_10695); methionine synthase / methylenetetrahydrofolate reductase (NADH): FHE72_10690.

[Reaction sequence 48 (genes listed for only part of it)]
1. L-Glutamate <=> L-Glutamyl-tRNA(Glu). Reaction R05578. No gene is listed for this step.
2. L-Glutamyl-tRNA(Glu) <=> (S)-4-Amino-5-oxopentanoate. Reaction R04109 (FHE72_16105), as in step 1 of reaction sequence 13.
3. (S)-4-Amino-5-oxopentanoate <=> 5-Aminolevulinate. Reaction R02272 (FHE72_01205, FHE72_06775, hemL), as in step 2 of reaction sequence 13.
4. 5-Aminolevulinate <=> Porphobilinogen. Reaction R00036 (hemB), as in step 3 of reaction sequence 13.
5. Porphobilinogen <=> Hydroxymethylbilane. Reaction R00084 (hemC), as in step 4 of reaction sequence 13.
6. Hydroxymethylbilane <=> Uroporphyrinogen III. Reaction R03165 (FHE72_16090), as in step 5 of reaction sequence 13.
7. Uroporphyrinogen III <=> Coproporphyrinogen III. Uroporphyrinogen III <=> Coproporphyrinogen III + 4 CO2 (R03197, EC 4.1.1.37). Catalysed by uroporphyrinogen decarboxylase: hemE (FHE72_07675).
8. Coproporphyrinogen III <=> Protoporphyrinogen IX. Coproporphyrinogen III + 2 S-Adenosyl-L-methionine <=> Protoporphyrinogen IX + 2 CO2 + 2 L-Methionine + 2 5'-Deoxyadenosine (R06895, EC 1.3.98.3). Catalysed by oxygen-independent coproporphyrinogen III oxidase: FHE72_07505, FHE72_15355.
9. Protoporphyrinogen IX <=> Protoporphyrin. Protoporphyrinogen IX + 3 Oxygen <=> Protoporphyrin + 3 Hydrogen peroxide (R03222, EC 1.3.3.4). Catalysed by protoporphyrinogen/coproporphyrinogen III oxidase: hemY (FHE72_07685), FHE72_11290.
10. Protoporphyrin <=> Heme. Reaction R00310. No gene is listed for this step.

[Reaction sequence 49 (genes listed for only part of it)]
1. Malonyl-[acyl-carrier protein] <=> Malonyl-[acp] methyl ester. Reaction R09543. No gene is listed for this step.
2. Malonyl-[acp] methyl ester <=> 3-Ketoglutaryl-[acp] methyl ester. Malonyl-[acp] methyl ester + Malonyl-[acyl-carrier protein] <=> 3-Ketoglutaryl-[acp] methyl ester + CO2 + Acyl-carrier protein (R10115, EC 2.3.1.179). Catalysed by 3-oxoacyl-[acyl-carrier-protein] synthase II: fabF.
3. 3-Ketoglutaryl-[acp] methyl ester <=> 3-Hydroxyglutaryl-[acp] methyl ester. 3-Ketoglutaryl-[acp] methyl ester + NADPH + H+ <=> 3-Hydroxyglutaryl-[acp] methyl ester + NADP+ (R10116, EC 1.1.1.100). Catalysed by 3-oxoacyl-[acyl-carrier protein] reductase: fabG, FHE72_10150, FHE72_11210, FHE72_12185, FHE72_13295, FHE72_21045.
4. 3-Hydroxyglutaryl-[acp] methyl ester <=> Enoylglutaryl-[acp] methyl ester. 3-Hydroxyglutaryl-[acp] methyl ester <=> Enoylglutaryl-[acp] methyl ester + H2O (R10117, EC 4.2.1.59). Catalysed by 3-hydroxyacyl-[acyl-carrier-protein] dehydratase: fabZ.
5. Enoylglutaryl-[acp] methyl ester <=> Glutaryl-[acp] methyl ester. Enoylglutaryl-[acp] methyl ester + NADPH + H+ <=> Glutaryl-[acp] methyl ester + NADP+ (R10118, EC 1.3.1.10). Catalysed by enoyl-[acyl-carrier protein] reductase I: fabI.
6. Glutaryl-[acp] methyl ester <=> 3-Ketopimeloyl-[acp] methyl ester. Glutaryl-[acp] methyl ester + Malonyl-[acyl-carrier protein] <=> 3-Ketopimeloyl-[acp] methyl ester + CO2 + Acyl-carrier protein (R10119, EC 2.3.1.179). Catalysed by 3-oxoacyl-[acyl-carrier-protein] synthase II: fabF.
7. 3-Ketopimeloyl-[acp] methyl ester <=> 3-Hydroxypimeloyl-[acp] methyl ester. 3-Ketopimeloyl-[acp] methyl ester + NADPH + H+ <=> 3-Hydroxypimeloyl-[acp] methyl ester + NADP+ (R10120, EC 1.1.1.100). Catalysed by 3-oxoacyl-[acyl-carrier protein] reductase: fabG, FHE72_10150, FHE72_11210, FHE72_12185, FHE72_13295, FHE72_21045.
8. 3-Hydroxypimeloyl-[acp] methyl ester <=> Enoylpimeloyl-[acp] methyl ester. 3-Hydroxypimeloyl-[acp] methyl ester <=> Enoylpimeloyl-[acp] methyl ester + H2O (R10121, EC 4.2.1.59). Catalysed by 3-hydroxyacyl-[acyl-carrier-protein] dehydratase: fabZ.
9. Enoylpimeloyl-[acp] methyl ester <=> Pimeloyl-[acyl-carrier protein] methyl ester. Enoylpimeloyl-[acp] methyl ester + NADPH + H+ <=> Pimeloyl-[acyl-carrier protein] methyl ester + NADP+ (R10122, EC 1.3.1.10). Catalysed by enoyl-[acyl-carrier protein] reductase I: fabI.
10. Pimeloyl-[acyl-carrier protein] methyl ester <=> Pimeloyl-[acyl-carrier protein]. Reaction R09725. No gene is listed for this step.

[Reaction sequence 50 (genes listed for only part of it)]
1. L-Glutamyl-tRNA(Glu) <=> (S)-4-Amino-5-oxopentanoate. Reaction R04109 (FHE72_16105), as in step 1 of reaction sequence 13.
2. (S)-4-Amino-5-oxopentanoate <=> 5-Aminolevulinate. Reaction R02272 (FHE72_01205, FHE72_06775, hemL), as in step 2 of reaction sequence 13.
3. 5-Aminolevulinate <=> Porphobilinogen. Reaction R00036 (hemB), as in step 3 of reaction sequence 13.
4. Porphobilinogen <=> Hydroxymethylbilane. Reaction R00084 (hemC), as in step 4 of reaction sequence 13.
5. Hydroxymethylbilane <=> Uroporphyrinogen III. Reaction R03165 (FHE72_16090), as in step 5 of reaction sequence 13.
6. Uroporphyrinogen III <=> Coproporphyrinogen III. Reaction R03197 (hemE), as in step 7 of reaction sequence 48.
7. Coproporphyrinogen III <=> Coproporphyrin III. Coproporphyrinogen III + 3 Oxygen <=> Coproporphyrin III + 3 Hydrogen peroxide (R04178, EC 1.3.3.15). Catalysed by protoporphyrinogen/coproporphyrinogen III oxidase: hemY, FHE72_11290.
8. Coproporphyrin III <=> Fe-coproporphyrin III. Reaction R11329. No gene is listed for this step.
9. Fe-coproporphyrin III <=> Heme. Fe-coproporphyrin III + 2 Hydrogen peroxide <=> Heme + 2 CO2 + 4 H2O (R11522, EC 1.3.98.5). Catalysed by hydrogen peroxide-dependent heme synthase: FHE72_22665.

[Reaction sequence 51 (genes listed for only part of it)]
1. L-Leucine <=> 4-Methyl-2-oxopentanoate. L-Leucine + 2-Oxoglutarate <=> 4-Methyl-2-oxopentanoate + L-Glutamate (R01090, EC 2.6.1.42). Catalysed by branched-chain amino acid aminotransferase: ilvE.
2. 4-Methyl-2-oxopentanoate + Enzyme N6-(lipoyl)lysine => [Dihydrolipoyllysine-residue (2-methylpropanoyl)transferase] S-(3-methylbutanoyl)dihydrolipoyllysine. 4-Methyl-2-oxopentanoate + Thiamin diphosphate <=> 3-Methyl-1-hydroxybutyl-ThPP + CO2 (R07601, EC 1.2.4.4). Catalysed by 2-oxoisovalerate dehydrogenase E1 component subunit alpha: pdhA (FHE72_02660), FHE72_14595; 2-oxoisovalerate dehydrogenase E1 component subunit beta: FHE72_02665, FHE72_14590. Then: 3-Methyl-1-hydroxybutyl-ThPP + Enzyme N6-(lipoyl)lysine <=> [Dihydrolipoyllysine-residue (2-methylpropanoyl)transferase] S-(3-methylbutanoyl)dihydrolipoyllysine + Thiamin diphosphate (R07602, EC 1.2.4.4). Catalysed by 2-oxoisovalerate dehydrogenase E1 component subunit alpha: pdhA, FHE72_14595; 2-oxoisovalerate dehydrogenase E1 component subunit beta: FHE72_02665, FHE72_14590.
3. [Dihydrolipoyllysine-residue (2-methylpropanoyl)transferase] S-(3-methylbutanoyl)dihydrolipoyllysine <=> 3-Methylbutanoyl-CoA + Enzyme N6-(dihydrolipoyl)lysine. 3-Methylbutanoyl-CoA + Enzyme N6-(dihydrolipoyl)lysine <=> CoA + [Dihydrolipoyllysine-residue (2-methylpropanoyl)transferase] S-(3-methylbutanoyl)dihydrolipoyllysine (R04097, EC 2.3.1.168). Catalysed by 2-oxoisovalerate dehydrogenase E2 component (dihydrolipoyl transacylase): FHE72_02670, FHE72_14585.
4. Enzyme N6-(dihydrolipoyl)lysine <=> Enzyme N6-(lipoyl)lysine. Reaction R07618 (lpdA), as in step 6 of reaction sequence 3.
5. From the product of step 3: 3-Methylbutanoyl-CoA <=> 3-Methylcrotonyl-CoA. 3-Methylbutanoyl-CoA + FAD <=> 3-Methylcrotonyl-CoA + FADH2 (R04095, EC 1.3.8.7). Catalysed by acyl-CoA dehydrogenase: FHE72_01145, FHE72_08425, FHE72_12190, FHE72_12230.
6. 3-Methylcrotonyl-CoA <=> 3-Methylglutaconyl-CoA. Reaction R04138. No gene is listed for this step.
7. 3-Methylglutaconyl-CoA <=> (S)-3-Hydroxy-3-methylglutaryl-CoA. Reaction R02085. No gene is listed for this step.
8. (S)-3-Hydroxy-3-methylglutaryl-CoA <=> Acetoacetate. (S)-3-Hydroxy-3-methylglutaryl-CoA <=> Acetyl-CoA + Acetoacetate (R01360, EC 4.1.3.4). Catalysed by hydroxymethylglutaryl-CoA lyase: FHE72_14395.

[Reaction sequence 52 (genes listed for only part of it)]
1. Phenylacetic acid <=> Phenylacetyl-CoA. ATP + Phenylacetic acid + CoA <=> AMP + Diphosphate + Phenylacetyl-CoA (R02539, EC 6.2.1.30). Catalysed by phenylacetate-CoA ligase: FHE72_02565.
2. Phenylacetyl-CoA <=> 2-(1,2-Epoxy-1,2-dihydrophenyl)acetyl-CoA. Phenylacetyl-CoA + Oxygen + NADPH + H+ <=> 2-(1,2-Epoxy-1,2-dihydrophenyl)acetyl-CoA + H2O + NADP+ (R09838, EC 1.14.13.149). Catalysed by ring-1,2-phenylacetyl-CoA epoxidase subunit PaaB: paaH (FHE72_02575); ring-1,2-phenylacetyl-CoA epoxidase subunit PaaC: paaC (FHE72_02580); ring-1,2-phenylacetyl-CoA epoxidase subunit PaaD: paaJ (FHE72_02585).
3. 2-(1,2-Epoxy-1,2-dihydrophenyl)acetyl-CoA <=> 2-Oxepin-2(3H)-ylideneacetyl-CoA (R09837, EC 5.3.3.18). Catalysed by 2-(1,2-epoxy-1,2-dihydrophenyl)acetyl-CoA isomerase: FHE72_02600, FHE72_07515, FHE72_12200.
4. 2-Oxepin-2(3H)-ylideneacetyl-CoA <=> 3-Oxo-5,6-dehydrosuberyl-CoA semialdehyde. Reaction R09836. No gene is listed for this step.
5. 3-Oxo-5,6-dehydrosuberyl-CoA semialdehyde <=> 3-Oxo-5,6-dehydrosuberyl-CoA. Reaction R09820. No gene is listed for this step.
6. 3-Oxo-5,6-dehydrosuberyl-CoA <=> 5-Carboxy-2-pentenoyl-CoA. 3-Oxo-5,6-dehydrosuberyl-CoA + CoA <=> 5-Carboxy-2-pentenoyl-CoA + Acetyl-CoA (R09839, EC 2.3.1.223). Catalysed by 2-(1,2-epoxy-1,2-dihydrophenyl)acetyl-CoA isomerase: FHE72_02600, FHE72_07515, FHE72_12200.
7. 5-Carboxy-2-pentenoyl-CoA <=> (3S)-3-Hydroxyadipyl-CoA. 5-Carboxy-2-pentenoyl-CoA + H2O <=> (3S)-3-Hydroxyadipyl-CoA (R06942, EC 4.2.1.17). Catalysed by enoyl-CoA hydratase: FHE72_02595.
8. (3S)-3-Hydroxyadipyl-CoA <=> 3-Oxoadipyl-CoA. (3S)-3-Hydroxyadipyl-CoA + NAD+ <=> 3-Oxoadipyl-CoA + NADH + H+ (R06941, EC 1.1.1.157). Catalysed by 3-hydroxybutyryl-CoA dehydrogenase: FHE72_02610, FHE72_22560.
9. 3-Oxoadipyl-CoA <=> Succinyl-CoA. Succinyl-CoA + Acetyl-CoA <=> CoA + 3-Oxoadipyl-CoA (R00829, EC 2.3.1.16). Catalysed by acetyl-CoA acyltransferase: FHE72_08430, FHE72_19850.

[Reaction sequence 53 (genes listed for only part of it)]
1. Sulfur-carrier protein <=> Adenylyl-[sulfur-carrier protein]. Sulfur-carrier protein + ATP <=> Adenylyl-[sulfur-carrier protein] + Diphosphate (R07459, EC 2.7.7.73). Catalysed by sulfur carrier protein ThiS adenylyltransferase: FHE72_12255.
2. Adenylyl-[sulfur-carrier protein] <=> Thiocarboxy-[sulfur-carrier protein]. [Enzyme]-S-sulfanylcysteine + Adenylyl-[sulfur-carrier protein] + Reduced acceptor <=> AMP + Thiocarboxy-[sulfur-carrier protein] + [Enzyme]-cysteine + Acceptor (R07461, EC 2.8.1.4). Catalysed by tRNA uracil 4-sulfurtransferase: thiI (FHE72_18045).
3. New starting compound: Glycine <=> Iminoglycine. Glycine + Oxygen <=> Iminoglycine + Hydrogen peroxide (R07463, EC 1.4.3.19). Catalysed by glycine oxidase: thiO (FHE72_12270).
4. 1-Deoxy-D-xylulose 5-phosphate + Iminoglycine + Thiocarboxy-[sulfur-carrier protein] <=> 2-[(2R,5Z)-2-Carboxy-4-methylthiazol-5(2H)-ylidene]ethyl phosphate. 1-Deoxy-D-xylulose 5-phosphate + Iminoglycine + Thiocarboxy-[sulfur-carrier protein] <=> 2-[(2R,5Z)-2-Carboxy-4-methylthiazol-5(2H)-ylidene]ethyl phosphate + Sulfur-carrier protein + 2 H2O (R10247, EC 2.8.1.10). Catalysed by thiazole synthase: FHE72_12260.
5. 2-[(2R,5Z)-2-Carboxy-4-methylthiazol-5(2H)-ylidene]ethyl phosphate <=> 2-(2-Carboxy-4-methylthiazol-5-yl)ethyl phosphate (R09977, EC 5.3.99.10). Catalysed by thiazole tautomerase (transcriptional regulator TenI): FHE72_12275.
6. New starting compound: Aminoimidazole ribotide <=> 4-Amino-2-methyl-5-(phosphooxymethyl)pyrimidine. Reaction R03472. No gene is listed for this step.
7. 4-Amino-2-methyl-5-(phosphooxymethyl)pyrimidine <=> 4-Amino-5-hydroxymethyl-2-methylpyrimidine diphosphate. ATP + 4-Amino-2-methyl-5-(phosphooxymethyl)pyrimidine <=> ADP + 4-Amino-5-hydroxymethyl-2-methylpyrimidine diphosphate (R04509, EC 2.7.4.7). Catalysed by hydroxymethylpyrimidine/phosphomethylpyrimidine kinase: thiD (FHE72_12250).
8. 4-Amino-5-hydroxymethyl-2-methylpyrimidine diphosphate + 2-(2-Carboxy-4-methylthiazol-5-yl)ethyl phosphate <=> Thiamin monophosphate. 4-Amino-5-hydroxymethyl-2-methylpyrimidine diphosphate + 2-(2-Carboxy-4-methylthiazol-5-yl)ethyl phosphate <=> Thiamin monophosphate + Diphosphate + CO2 (R10712, EC 2.5.1.3). Catalysed by thiamine-phosphate pyrophosphorylase: FHE72_12245.

The pathway described above: Metabolic pathways - Rossellomorea vietnamensis
KEGG pathway bvq01100
